Biosynthesis of antibiotics in Yarrowia lipolytica (part 3 of 3)
Subsystem of v4.1.2 (Halion1/dFBA-Y.lipo), a genome-scale metabolic model of Yarrowia lipolytica. It holds 279 reactions and 200 genes.

- H2O + L-arginine -> ornithine + urea in the cytoplasm. arginase (EC 3.5.3.1), encoded by YALI0E07535g. Reaction included due to orthology and bidirectional BLAST with S. cerevisiae gene, added by getModelFromHomology
- carbamoyl phosphate + ornithine -> H+ + L-citrulline + phosphate in the cytoplasm. ornithine carbamoyltransferase (EC 2.1.3.3), encoded by YALI0D14894g. Reaction included due to orthology and bidirectional BLAST with S. cerevisiae gene, added by getModelFromHomology
- ATP + L-aspartate + L-citrulline <-> (N(omega)-L-arginino)succinic acid + AMP + diphosphate + H+ in the cytoplasm. argininosuccinate synthase (EC 6.3.4.5), no gene assigned. PMID 35347. Identified by MENECO to produce biomass components
- H+ + ornithine -> CO2 + putrescine in the cytoplasm. ornithine decarboxylase (EC 4.1.1.17), encoded by YALI0B11330g. Reaction included due to bidirectional BLAST with S. cerevisiae gene, added by getModelFromHomology
- acetaldehyde + H+ + NADH -> ethanol + NAD in the mitochondrion. mitochondrial alcohol dehydrogenase (EC 1.1.1.1), encoded by YALI0A15147g or YALI0A16379g or YALI0D25630g or YALI0E07766g or YALI0E17787g. PMID 12499363. Reaction included due to orthology with S. cerevisiae gene, added by getModelFromHomology
- 2-methylbutanal + H+ + NADH -> 2-methylbutanol + NAD in the mitochondrion. aldehyde dehydrogenase (2-methylbutanol, NAD) (EC 1.1.1.1), encoded by YALI0A15147g or YALI0A16379g or YALI0D25630g or YALI0E07766g or YALI0E17787g. PMID 12499363. Reaction included due to orthology with S. cerevisiae gene, added by getModelFromHomology
- H+ + NADH + phenylacetaldehyde -> 2-phenylethanol + NAD in the cytoplasm. aldehyde dehydrogenase (2-phenylethanol, NAD) (EC 1.1.1.-, 1.1.1.1, 1.1.1.284), encoded by YALI0A15147g or YALI0A16379g or YALI0D25630g or YALI0E07766g or YALI0E17787g or YALI0F09603g. PMID 12702265. Reaction included due to orthology with S. cerevisiae gene, added by getModelFromHomology
- H+ + NADH + phenylacetaldehyde -> 2-phenylethanol + NAD in the mitochondrion. aldehyde dehydrogenase (2-phenylethanol, NAD) (EC 1.1.1.1), encoded by YALI0A15147g or YALI0A16379g or YALI0D25630g or YALI0E07766g or YALI0E17787g. PMID 12499363. Reaction included due to orthology with S. cerevisiae gene, added by getModelFromHomology
- acetaldehyde + H2O + NAD -> acetate + 2 H+ + NADH in the mitochondrion. aldehyde dehydrogenase (acetylaldehyde, NAD) (EC 1.2.1.5), encoded by YALI0C03025g or YALI0D07942g or YALI0E00264g or YALI0F04444g. PMID 15256563. Reaction included due to orthology with S. cerevisiae gene, added by getModelFromHomology
- H2O + indol-3-ylacetaldehyde + NAD -> 2 H+ + indole-3-acetate + NADH in the mitochondrion. aldehyde dehydrogenase (indole-3-acetaldehyde, NAD) (EC 1.2.1.5), encoded by YALI0C03025g or YALI0D07942g or YALI0E00264g or YALI0F04444g. Reaction included due to orthology with S. cerevisiae gene, added by getModelFromHomology
- 3-methylbutanal + H+ + NADH -> isoamylol + NAD in the mitochondrion. aldehyde dehydrogenase (isoamyl alcohol, NAD) (EC 1.1.1.1), encoded by YALI0A15147g or YALI0A16379g or YALI0D25630g or YALI0E07766g or YALI0E17787g. PMID 12499363. Reaction included due to orthology with S. cerevisiae gene, added by getModelFromHomology
- H+ + isobutyraldehyde + NADH -> isobutanol + NAD in the mitochondrion. aldehyde dehydrogenase (isobutyl alcohol, NAD) (EC 1.1.1.1), encoded by YALI0A15147g or YALI0A16379g or YALI0D25630g or YALI0E07766g or YALI0E17787g. PMID 12499363. Reaction included due to orthology with S. cerevisiae gene, added by getModelFromHomology
- H+ + indol-3-ylacetaldehyde + NADH -> NAD + tryptophol in the mitochondrion. aldehyde dehydrogenase (tryptophol, NAD) (EC 1.1.1.1), encoded by YALI0A15147g or YALI0A16379g or YALI0D25630g or YALI0E07766g or YALI0E17787g. PMID 12499363. Reaction included due to orthology with S. cerevisiae gene, added by getModelFromHomology
- 4-aminobutanal + H2O + NAD -> gamma-aminobutyrate + 2 H+ + NADH in the mitochondrion. Aminobutyraldehyde dehydrogenase (EC 1.2.1.5), encoded by YALI0C03025g or YALI0D07942g or YALI0E00264g or YALI0F04444g.
- ATP + L-aspartate -> 4-phospho-L-aspartate + ADP in the cytoplasm. aspartate kinase (EC 2.7.2.4), encoded by YALI0D11704g. PMID 9315655. Reaction included due to orthology and bidirectional BLAST with S. cerevisiae gene, added by getModelFromHomology
- 4-phospho-L-aspartate + H+ + NADPH -> L-aspartate 4-semialdehyde + NADP(+) + phosphate in the cytoplasm. aspartate-semialdehyde dehydrogenase (EC 1.2.1.11), encoded by YALI0D13596g. PMID 2570346. Reaction included due to orthology and bidirectional BLAST with S. cerevisiae gene, added by getModelFromHomology
- H+ + L-aspartate 4-semialdehyde + NADH -> L-homoserine + NAD in the cytoplasm. homoserine dehydrogenase (NADH) (EC 1.1.1.3), encoded by YALI0D01089g. PMID 8500624, 11341914. Reaction included due to orthology and bidirectional BLAST with S. cerevisiae gene, added by getModelFromHomology
- H+ + L-aspartate 4-semialdehyde + NADPH -> L-homoserine + NADP(+) in the cytoplasm. homoserine dehydrogenase (NADP) (EC 1.1.1.3), encoded by YALI0D01089g. PMID 8500624. Reaction included due to orthology and bidirectional BLAST with S. cerevisiae gene, added by getModelFromHomology
- ergosta-5,7,22,24(28)-tetraen-3beta-ol + H+ + NADPH -> ergosterol + NADP(+) in the endoplasmic reticulum. C-s24 sterol reductase (EC 1.3.1.71), encoded by YALI0D19206g. Reaction included due to orthology and bidirectional BLAST with S. cerevisiae gene, added by getModelFromHomology
- 4-hydroxybenzoate + nonaprenyl diphosphate <-> diphosphate + 2 H+ + nonaprenyl 4-hydroxybenzoate in the cytoplasm. CAAX farnesyltransferase (EC 2.5.1.58), encoded by YALI0D14762g and YALI0B16126g. PMID 1763050. Reaction included due to orthology with S. cerevisiae gene, added by getModelFromHomology
- 2 hydrogen peroxide -> 2 H2O + oxygen in the cytoplasm. catalase (EC 1.11.1.6), encoded by YALI0E34265g or YALI0E34749g or YALI0F30987g. PMID 3536508.
- 2 hydrogen peroxide -> 2 H2O + oxygen in the peroxisome. catalase (EC 1.11.1.6), encoded by YALI0E34265g or YALI0E34749g or YALI0F30987g. PMID 9931255.
- citrate <-> cis-aconitate + H2O in the cytoplasm. citrate to cis-aconitate(3-), cytoplasmic (EC 4.2.1.3), encoded by YALI0D09361g or YALI0E14949g. PMID 15975908.
- cis-aconitate + H2O <-> isocitrate in the cytoplasm. cis-aconitate(3-) to isocitrate (EC 4.2.1.3), encoded by YALI0D09361g or YALI0E14949g. PMID 15975908.
- hydrogen sulfide + O-acetyl-L-serine -> acetate + H+ + L-cysteine in the cytoplasm. cysteine synthase (EC 2.5.1.47, 2.5.1.49), encoded by YALI0D25168g. PMID 21623372, 7765825. Reaction included due to orthology and bidirectional BLAST with S. cerevisiae gene, added by getModelFromHomology
- formaldehyde + glutathione + NAD -> H+ + NADH + S-formylglutathione in the cytoplasm. formaldehyde dehydrogenase (EC 1.1.1.-, 1.1.1.1, 1.1.1.284), encoded by YALI0F09603g. Reaction included due to orthology and bidirectional BLAST with S. cerevisiae gene, added by getModelFromHomology
- ATP + D-fructose -> ADP + D-fructose 6-phosphate + H+ in the cytoplasm. hexokinase (D-fructose:ATP) (EC 2.7.1.1), encoded by YALI0B22308g. Reaction included due to bidirectional BLAST with S. cerevisiae gene, added by getModelFromHomology
- ATP + D-glucose -> ADP + D-glucose 6-phosphate + H+ in the cytoplasm. hexokinase (D-glucose:ATP) (EC 2.7.1.1, 2.7.1.2), encoded by YALI0B22308g or YALI0E15488g. PMID 6394965. Reaction included due to bidirectional BLAST with S. cerevisiae gene, added by getModelFromHomology
- D-glucose 6-phosphate -> 1D-myo-inositol 1-phosphate in the cytoplasm. myo-inositol-1-phosphate synthase (EC 5.5.1.4), encoded by YALI0B04312g. Reaction included due to orthology and bidirectional BLAST with S. cerevisiae gene, added by getModelFromHomology
- D-glucose 6-phosphate <-> D-glucose 1-phosphate in the cytoplasm. phosphoglucomutase (EC 5.4.2.2), encoded by YALI0E02090g. PMID 18042468, 8119301. Reaction included due to orthology and bidirectional BLAST with S. cerevisiae gene, added by getModelFromHomology
- D-glucose 1-phosphate + H+ + UTP -> diphosphate + UDP-D-glucose in the cytoplasm. UTP-glucose-1-phosphate uridylyltransferase (EC 2.7.7.9), encoded by YALI0A02310g. PMID 7588797. Reaction included due to orthology and bidirectional BLAST with S. cerevisiae gene, added by getModelFromHomology Closed in the default model.
- UDP-D-glucose <-> UDP-D-galactose in the cytoplasm. UDPglucose 4-epimerase (EC 5.1.3.2, 5.1.3.3), encoded by YALI0E26829g. Reaction included due to orthology and bidirectional BLAST with S. cerevisiae gene, added by getModelFromHomology
- ATP + D-mannose -> ADP + D-mannose 6-phosphate + H+ in the cytoplasm. hexokinase (D-mannose:ATP) (EC 2.7.1.1), encoded by YALI0B22308g. Reaction included due to bidirectional BLAST with S. cerevisiae gene, added by getModelFromHomology
- D-mannose 1-phosphate <-> D-mannose 6-phosphate in the cytoplasm. phosphomannomutase (EC 5.4.2.8), encoded by YALI0D13112g. Reaction included due to bidirectional BLAST with S. cerevisiae gene, added by getModelFromHomology
- isocitrate + NADP(+) -> 2-oxoglutarate + CO2 + NADPH in the peroxisome. isocitrate dehydrogenase (NADP+), peroxisomal (EC 1.1.1.42), encoded by YALI0F04095g. PMID 9175438. Reaction included due to orthology and bidirectional BLAST with S. cerevisiae gene, added by getModelFromHomology
- 2-oxoglutarate + L-aspartate <-> L-glutamate + oxaloacetate in the peroxisome. aspartate transaminase (EC 2.6.1.1), encoded by YALI0B02178g or YALI0F29337g. PMID 9288922. Reaction included due to bidirectional BLAST with S. cerevisiae gene, added by getModelFromHomology
- 3-(4-hydroxyphenyl)pyruvate + L-glutamate -> 2-oxoglutarate + L-tyrosine in the peroxisome. tyrosine transaminase (EC 2.6.1.1), encoded by YALI0B02178g or YALI0F29337g. Reaction included due to bidirectional BLAST with S. cerevisiae gene, added by getModelFromHomology
- 2-oxoglutarate + erythro-4-hydroxy-L-glutamic acid -> 4-hydroxy-2-oxoglutarate + L-glutamate in the peroxisome. L-erythro-4-hydroxyglutamate:2-oxoglutarate aminotransferase (EC 2.6.1.1), encoded by YALI0B02178g or YALI0F29337g. Reaction included due to bidirectional BLAST with S. cerevisiae gene, added by getModelFromHomology
- (S)-malate + NAD <-> H+ + NADH + oxaloacetate in the peroxisome. malate dehydrogenase, peroxisomal (EC 1.1.1.37), encoded by YALI0D16753g or YALI0E14190g. PMID 9175438. Reaction included due to bidirectional BLAST with S. cerevisiae gene, added by getModelFromHomology
- ATP + CoA + itaconate <-> ADP + itaconyl-CoA + phosphate in the mitochondrion. itaconate-CoA ligase (ADP-forming) (EC 6.2.1.5), encoded by YALI0D04741g and YALI0E24013g. PMID 9874242. Reaction included due to orthology and bidirectional BLAST with S. cerevisiae gene, added by getModelFromHomology
- L-allothreonine -> acetaldehyde + L-glycine in the cytoplasm. L-allo-threonine aldolase (EC 4.1.2.48), encoded by YALI0A21417g. PMID 9151955. Reaction included due to orthology and bidirectional BLAST with S. cerevisiae gene, added by getModelFromHomology
- 1-pyrroline-3-hydroxy-5-carboxylic acid + 2 H+ + NADPH -> L-proline + NADP(+) in the cytoplasm. L-hydroxyproline reductase (NADP) (EC 1.5.1.2), encoded by YALI0B14399g. Reaction included due to orthology with S. cerevisiae gene, added by getModelFromHomology
- L-threonine -> 2-oxobutanoate + ammonium in the cytoplasm. L-threonine deaminase (EC 4.3.1.17, 4.3.1.19), encoded by YALI0E10307g. PMID 1628804. Reaction included due to bidirectional BLAST with S. cerevisiae gene, added by getModelFromHomology
- L-threonine -> 2-oxobutanoate + ammonium in the mitochondrion. L-threonine deaminase (EC 4.3.1.19), encoded by YALI0D02497g. PMID 3289762. Reaction included due to orthology and bidirectional BLAST with S. cerevisiae gene, added by getModelFromHomology
- 2-oxobutanoate + H+ + pyruvate -> (S)-2-acetyl-2-hydroxybutanoate + CO2 in the mitochondrion. 2-aceto-2-hydroxybutanoate synthase (EC 2.2.1.6), encoded by YALI0C00253g or (YALI0C09636g and YALI0C00253g). PMID 8972574. Reaction included due to orthology and bidirectional BLAST with S. cerevisiae gene, added by getModelFromHomology, manual curated grRules
- (S)-2-acetyl-2-hydroxybutanoate + H+ + NADPH -> (2R,3R)-2,3-dihydroxy-3-methylpentanoate + NADP(+) in the mitochondrion. ketol-acid reductoisomerase (2-aceto-2-hydroxybutanoate) (EC 1.1.1.86), encoded by YALI0D03135g. PMID 3027658. Reaction included due to orthology and bidirectional BLAST with S. cerevisiae gene, added by getModelFromHomology
- (2R,3R)-2,3-dihydroxy-3-methylpentanoate -> (S)-3-methyl-2-oxopentanoate + H2O in the mitochondrion. dihydroxy-acid dehydratase (2,3-dihydroxy-3-methylpentanoate) (EC 4.2.1.9), encoded by YALI0C23408g. PMID 14576278. Reaction included due to orthology and bidirectional BLAST with S. cerevisiae gene, added by getModelFromHomology
- (S)-2,3-epoxysqualene -> lanosterol in the cytoplasm. lanosterol synthase (EC 5.4.99.7), encoded by YALI0F04378g. Reaction included due to bidirectional BLAST with S. cerevisiae gene, added by getModelFromHomology
- 2 H+ + lanosterol + 3 NADPH + 3 oxygen -> 4,4-dimethyl-5alpha-cholesta-8,14,24-trien-3beta-ol + formate + 4 H2O + 3 NADP(+) in the cytoplasm. cytochrome P450 lanosterol 14-alpha-demethylase (NADP) (EC 1.14.13.70, 1.6.2.4), encoded by YALI0B05126g and YALI0D04422g. PMID 10622712. Reaction included due to bidirectional BLAST with S. cerevisiae gene, added by getModelFromHomology
- 4,4-dimethyl-5alpha-cholesta-8,14,24-trien-3beta-ol + H+ + NADPH -> 14-demethyllanosterol + NADP(+) in the cytoplasm. C-14 sterol reductase (EC 1.3.1.70), encoded by YALI0B23298g. Reaction included due to orthology and bidirectional BLAST with S. cerevisiae gene, added by getModelFromHomology
- 14-demethyllanosterol + 3 H+ + 3 NADPH + 3 oxygen -> 4beta-methylzymosterol-4alpha-carboxylic acid + 4 H2O + 3 NADP(+) in the cytoplasm. C-4 sterol methyl oxidase (4,4-dimethylzymosterol) (EC 1.14.13.72), encoded by YALI0F11297g. Reaction included due to bidirectional BLAST with S. cerevisiae gene, added by getModelFromHomology
- 4beta-methylzymosterol-4alpha-carboxylic acid + NAD -> 3-dehydro-4-methylzymosterol + CO2 + H+ + NADH in the cytoplasm. C-3 sterol dehydrogenase (4-methylzymosterol) (EC 1.1.1.170), encoded by YALI0C22165g. Reaction included due to orthology and bidirectional BLAST with S. cerevisiae gene, added by getModelFromHomology
- 3-dehydro-4-methylzymosterol + H+ + NADPH -> 4alpha-methylzymosterol + NADP(+) in the cytoplasm. C-3 sterol keto reductase (4-methylzymosterol) (EC 1.1.1.270), encoded by YALI0B17644g. Reaction included due to orthology and bidirectional BLAST with S. cerevisiae gene, added by getModelFromHomology
- 4alpha-methylzymosterol + H+ + NADPH + oxygen -> H2O + NADP(+) + zymosterol intermediate 1a in the cytoplasm. C-4 methyl sterol oxidase (EC 1.14.13.72), encoded by YALI0F11297g. Reaction included due to bidirectional BLAST with S. cerevisiae gene, added by getModelFromHomology
- H+ + NADPH + oxygen + zymosterol intermediate 1a -> 2 H2O + NADP(+) + zymosterol intermediate 1b in the cytoplasm. C-4 methyl sterol oxidase (EC 1.14.13.72), encoded by YALI0F11297g. Reaction included due to bidirectional BLAST with S. cerevisiae gene, added by getModelFromHomology
- H+ + NADPH + oxygen + zymosterol intermediate 1b -> H2O + NADP(+) + zymosterol intermediate 1c in the cytoplasm. C-4 methyl sterol oxidase (EC 1.14.13.72), encoded by YALI0F11297g. PMID 22194828. Reaction included due to bidirectional BLAST with S. cerevisiae gene, added by getModelFromHomology
- ACP1 + malonyl-CoA <-> carboxyacetyl-ACP + CoA in the mitochondrion. malonyl-CoA-ACP transacylase (EC 2.3.1.39), encoded by (YALI0F30679g and YALI0A19096g and YALI0C19624g and YALI0D14850g) or (YALI0D24629g and YALI0F29975g and YALI0E18590g). PMID 15387819. Reaction curated in iYali4.0
- ATP + dADP -> ADP + dATP in the cytoplasm. nucleoside diphosphate kinase (EC 2.7.4.6), encoded by YALI0F09229g. Reaction included due to orthology with S. cerevisiae gene, added by getModelFromHomology
- ATP + dCDP -> ADP + dCTP in the cytoplasm. nucleoside diphosphate kinase (EC 2.7.4.6), encoded by YALI0F09229g. Reaction included due to orthology with S. cerevisiae gene, added by getModelFromHomology
- ATP + dGDP -> ADP + dGTP in the cytoplasm. nucleoside diphosphate kinase (EC 2.7.4.6), encoded by YALI0F09229g. Reaction included due to orthology with S. cerevisiae gene, added by getModelFromHomology
- ATP + dTDP -> ADP + dTTP in the cytoplasm. nucleoside diphosphate kinase (EC 2.7.4.6), encoded by YALI0F09229g. Reaction included due to orthology with S. cerevisiae gene, added by getModelFromHomology
- ATP + GDP -> ADP + GTP in the cytoplasm. nucleoside diphosphate kinase (EC 2.7.4.6), encoded by YALI0F09229g. Reaction included due to orthology with S. cerevisiae gene, added by getModelFromHomology
- ATP + IDP -> ADP + ITP in the cytoplasm. nucleoside diphosphate kinase (EC 2.7.4.6), encoded by YALI0F09229g. Reaction included due to orthology with S. cerevisiae gene, added by getModelFromHomology
- ATP + dIDP <-> ADP + dITP in the cytoplasm. nucleoside diphosphate kinase (EC 2.7.4.6), encoded by YALI0F09229g. Reaction included due to orthology with S. cerevisiae gene, added by getModelFromHomology
- ATP + dUDP <-> ADP + dUTP in the cytoplasm. nucleoside diphosphate kinase (EC 2.7.4.6), encoded by YALI0F09229g. Reaction included due to orthology with S. cerevisiae gene, added by getModelFromHomology
- ATP + UDP -> ADP + UTP in the cytoplasm. nucleoside-diphosphate kinase (ATP:UDP) (EC 2.7.4.6), encoded by YALI0F09229g. Reaction included due to orthology with S. cerevisiae gene, added by getModelFromHomology
- H+ + N-acetyl-alpha-D-glucosamine 1-phosphate + UTP <-> diphosphate + UDP-N-acetyl-alpha-D-glucosamine in the cytoplasm. UDP-N-acetylglucosamine diphosphorylase (EC 2.7.7.23), encoded by YALI0E03146g. PMID 16408321. Reaction included due to orthology and bidirectional BLAST with S. cerevisiae gene, added by getModelFromHomology
- N-acetyl-D-glucosamine 6-phosphate <-> N-acetyl-alpha-D-glucosamine 1-phosphate in the cytoplasm. phosphoacetylglucosamine mutase (EC 5.4.2.3), encoded by YALI0E29579g. PMID 8174553. Reaction included due to orthology and bidirectional BLAST with S. cerevisiae gene, added by getModelFromHomology
- ATP + L-aspartate + phosphoribosyl-carboxy-aminoimidazole -> 5'-phosphoribosyl-4-(N-succinocarboxamide)-5-aminoimidazole + ADP + H+ + phosphate in the cytoplasm. phosphoribosyl amino imidazolesuccinocarbozamide synthetase (EC 6.3.2.6), encoded by YALI0E33033g. Reaction included due to orthology and bidirectional BLAST with S. cerevisiae gene, added by getModelFromHomology
- 5'-phosphoribosyl-4-(N-succinocarboxamide)-5-aminoimidazole -> AICAR + fumarate in the cytoplasm. adenylosuccinate lyase (AICAR) (EC 4.3.2.2), encoded by YALI0B17402g. Reaction included due to orthology and bidirectional BLAST with S. cerevisiae gene, added by getModelFromHomology
- FAD + L-proline -> 1-pyrroline-5-carboxylate + FADH2 in the mitochondrion. proline oxidase (NAD) (EC 1.5.5.2), encoded by YALI0B09625g. Reaction included due to orthology with S. cerevisiae gene, added by getModelFromHomology
- 1-pyrroline-5-carboxylate + 2 H+ + NADPH -> L-proline + NADP(+) in the cytoplasm. pyrroline-5-carboxylate reductase (EC 1.5.1.2), encoded by YALI0B14399g. Reaction included due to orthology with S. cerevisiae gene, added by getModelFromHomology
- CoA + NAD + pyruvate -> acetyl-CoA + CO2 + NADH in the mitochondrion. pyruvate dehydrogenase (EC 1.2.4.1, 1.8.1.4, 2.3.1.12), encoded by YALI0E27005g and YALI0F20702g and YALI0D20768g and YALI0B09845g and YALI0D23683g. PMID 8433986. Reaction included due to orthology and bidirectional BLAST with S. cerevisiae gene, added by getModelFromHomology, manual curated grRules
- H+ + NADH + oxygen + squalene -> (S)-2,3-epoxysqualene + H2O + NAD in the endoplasmic reticulum. squalene epoxidase (NAD) (EC 1.14.14.17), encoded by YALI0E15730g. PMID 10622712. Reaction included due to orthology and bidirectional BLAST with S. cerevisiae gene, added by getModelFromHomology
- H+ + NADPH + oxygen + squalene -> (S)-2,3-epoxysqualene + H2O + NADP(+) in the endoplasmic reticulum. squalene epoxidase (NADP) (EC 1.14.14.17), encoded by YALI0E15730g. PMID 10622712. Reaction included due to orthology and bidirectional BLAST with S. cerevisiae gene, added by getModelFromHomology
- ATP + H+ + sulphate -> 5'-adenylyl sulfate + diphosphate in the cytoplasm. sulfate adenylyltransferase (EC 2.7.7.4), encoded by YALI0B08184g. PMID 197388. Reaction included due to orthology and bidirectional BLAST with S. cerevisiae gene, added by getModelFromHomology
- 5,10-methenyl-THF + H2O -> 5-formyltetrahydrofolic acid + H+ in the mitochondrion. tetrahydrofolate aminomethyltransferase (EC 1.4.4.2, 1.8.1.4, 2.1.2.10), encoded by YALI0E00242g and YALI0F02849g and YALI0D20768g and YALI0A09856g. Reaction included due to orthology and bidirectional BLAST with S. cerevisiae gene, added by getModelFromHomology, manual curated grRules
- L-threonine -> acetaldehyde + L-glycine in the cytoplasm. threonine aldolase (EC 4.1.2.48), encoded by YALI0A21417g. PMID 9151955. Reaction included due to orthology and bidirectional BLAST with S. cerevisiae gene, added by getModelFromHomology
- H+ + NADPH + acetoacetyl-ACP -> NADP(+) + 3-hydroxybutanoyl-ACP in the mitochondrion. 3-oxoacyl-ACP reductase (3-hydroxybutanoyl-ACP) (EC 1.1.1.100), encoded by YALI0C19965g or YALI0D05929g or YALI0F29975g. PMID 9388293. Reaction included due to orthology with S. cerevisiae gene, added by getModelFromHomology
- H+ + NADPH + 3-oxo-hexanoyl-ACP -> NADP(+) + 3-hydroxyhexanoyl-ACP in the mitochondrion. 3-oxoacyl-ACP reductase (3-hydroxyhexanoyl-ACP) (EC 1.1.1.100), encoded by YALI0C19965g or YALI0D05929g or YALI0F29975g. PMID 9388293. Reaction included due to orthology with S. cerevisiae gene, added by getModelFromHomology
- H+ + NADPH + 3-oxo-octanoyl-ACP -> NADP(+) + 3-hydroxyoctanoyl-ACP in the mitochondrion. 3-oxoacyl-ACP reductase (3-hydroxyoctanoyl-ACP) (EC 1.1.1.100), encoded by YALI0C19965g or YALI0D05929g or YALI0F29975g. PMID 9388293. Reaction included due to orthology with S. cerevisiae gene, added by getModelFromHomology
- CoA + acetoacetyl-CoA -> 2 acetyl-CoA in the peroxisome. acetyl-CoA C-acyltransferase (acetyl-CoA) (EC 2.3.1.16), encoded by YALI0E18568g. PMID 12697341. Reaction included due to orthology and bidirectional BLAST with S. cerevisiae gene, added by getModelFromHomology
- CoA + 3-oxohexanoyl-CoA -> acetyl-CoA + butanoyl-CoA in the peroxisome. acetyl-CoA C-acyltransferase (butanoyl-CoA) (EC 2.3.1.16), encoded by YALI0E18568g. PMID 12697341. Reaction included due to orthology and bidirectional BLAST with S. cerevisiae gene, added by getModelFromHomology
- CoA + 3-oxooctanoyl-CoA -> acetyl-CoA + hexanoyl-CoA in the peroxisome. acetyl-CoA C-acyltransferase (hexanoyl-CoA) (EC 2.3.1.16), encoded by YALI0E18568g. PMID 12697341. Reaction included due to orthology and bidirectional BLAST with S. cerevisiae gene, added by getModelFromHomology
- CoA + 3-oxoicosanoyl-CoA -> acetyl-CoA + stearoyl-CoA in the peroxisome. acetyl-CoA C-acyltransferase (stearoyl-CoA) (EC 2.3.1.16), encoded by YALI0E18568g. PMID 12697341. Reaction included due to orthology and bidirectional BLAST with S. cerevisiae gene, added by getModelFromHomology
- CoA + 3-oxodocosanoyl-CoA -> acetyl-CoA + icosanoyl-CoA in the peroxisome. acetyl-CoA C-acyltransferase (icosanoyl-CoA) (EC 2.3.1.16), encoded by YALI0E18568g. PMID 12697341. Reaction included due to orthology and bidirectional BLAST with S. cerevisiae gene, added by getModelFromHomology
- CoA + 3-oxotetracosanoyl-CoA -> acetyl-CoA + docosanoyl-CoA in the peroxisome. acetyl-CoA C-acyltransferase (docosanoyl-CoA) (EC 2.3.1.16), encoded by YALI0E18568g. PMID 12697341. Reaction included due to orthology and bidirectional BLAST with S. cerevisiae gene, added by getModelFromHomology
- CoA + 3-oxo-cis-hexadec-9-enoyl-CoA -> acetyl-CoA + cis-tetradec-7-enoyl-CoA in the peroxisome. acetyl-CoA C-acyltransferase (cis-tetradec-7-enoyl-CoA) (EC 2.3.1.16), encoded by YALI0E18568g. PMID 12697341. Reaction included due to orthology and bidirectional BLAST with S. cerevisiae gene, added by getModelFromHomology
- CoA + 3-oxo-cis-tetradec-7-enoyl-CoA -> acetyl-CoA + cis-dodec-5-enoyl-CoA in the peroxisome. acetyl-CoA C-acyltransferase (cis-dodec-5-enoyl-CoA) (EC 2.3.1.16), encoded by YALI0E18568g. PMID 12697341. Reaction included due to orthology and bidirectional BLAST with S. cerevisiae gene, added by getModelFromHomology
- CoA + 3-oxo-cis-dodec-5-enoyl-CoA -> acetyl-CoA + cis-dec-3-enoyl-CoA in the peroxisome. acetyl-CoA C-acyltransferase (cis-dec-3-enoyl-CoA) (EC 2.3.1.16), encoded by YALI0E18568g. PMID 12697341. Reaction included due to orthology and bidirectional BLAST with S. cerevisiae gene, added by getModelFromHomology
- CoA + 3-oxo-cis-octadec-9-enoyl-CoA -> acetyl-CoA + cis-hexadec-7-enoyl-CoA in the peroxisome. acetyl-CoA C-acyltransferase (cis-hexadec-7-enoyl-CoA) (EC 2.3.1.16), encoded by YALI0E18568g. PMID 12697341. Reaction included due to orthology and bidirectional BLAST with S. cerevisiae gene, added by getModelFromHomology
- CoA + 3-oxo-cis-hexadec-7-enoyl-CoA -> acetyl-CoA + cis-tetradec-5-enoyl-CoA in the peroxisome. acetyl-CoA C-acyltransferase (cis-tetradec-5-enoyl-CoA) (EC 2.3.1.16), encoded by YALI0E18568g. PMID 12697341. Reaction included due to orthology and bidirectional BLAST with S. cerevisiae gene, added by getModelFromHomology
- CoA + 3-oxo-cis-tetradec-5-enoyl-CoA -> acetyl-CoA + cis-dodec-3-enoyl-CoA in the peroxisome. acetyl-CoA C-acyltransferase (cis-dodec-3-enoyl-CoA) (EC 2.3.1.16), encoded by YALI0E18568g. PMID 12697341. Reaction included due to orthology and bidirectional BLAST with S. cerevisiae gene, added by getModelFromHomology